# Cardiolipin Biosynthesis CL(i-12:0/13:0/14:0/21:0) (SMP0305773)

Organism: Mus musculus
Category: Metabolite Pathway / Metabolic

## Summary
Cardiolipin (CL) is an important component of the inner mitochondrial membrane where it constitutes about 20% of the total lipid composition. It is essential for the optimal function of numerous enzymes that are involved in mitochondrial energy metabolism (Wikipedia). Cardiolipin biosynthesis occurs mainly in the mitochondria, but there also exists an alternative synthesis route for CDP-diacylglycerol that takes place in the endoplasmic reticulum. This second route may supplement this pathway. All membrane-localized enzymes are coloured dark green in the image. First, dihydroxyacetone phosphate (or glycerone phosphate) from glycolysis is used by the cytosolic enzyme glycerol-3-phosphate dehydrogenase [NAD(+)] to synthesize sn-glycerol 3-phosphate. Second, the mitochondrial outer membrane enzyme glycerol-3-phosphate acyltransferase esterifies an acyl-group to the sn-1 position of sn-glycerol 3-phosphate to form 1-acyl-sn-glycerol 3-phosphate (lysophosphatidic acid or LPA). Third, the enzyme 1-acyl-sn-glycerol-3-phosphate acyltransferase converts LPA into phosphatidic acid (PA or 1,2-diacyl-sn-glycerol 3-phosphate) by esterifying an acyl-group to the sn-2 position of the glycerol backbone. PA is then transferred to the inner mitochondrial membrane to continue cardiolipin synthesis. Fourth, magnesium-dependent phosphatidate cytidylyltransferase catalyzes the conversion of PA into CDP-diacylglycerol. Fifth, CDP-diacylglycerol--glycerol-3-phosphate 3-phosphatidyltransferase synthesizes phosphatidylglycerophosphate (PGP). Sixth, phosphatidylglycerophosphatase and protein-tyrosine phosphatase dephosphorylates PGP to form phosphatidylglycerol (PG). Last, cardiolipin synthase catalyzes the synthesis of cardiolipin by transferring a phosphatidyl group from a second CDP-diacylglycerol to PG. It requires a divalent metal cation cofactor.

## References
PMID 3027100, PMID 3755721, PMID 3015943, PMID 1721057, PMID 16682971, PMID 16141072